One subsystem of AGORA2 Pseudomonas putida DOT T1E, a genome-scale metabolic model of Pseudomonas putida DOT T1E, version 2.01: 23 reactions and 24 genes.
Reactions are grouped by the subsystem they have in other AGORA2 strains.

reaction | equation | compartment | EC | gene rule | PMID
Deoxyribokinase | ATP + 2-deoxy-D-ribose -> 2-deoxy-D-ribose 5-phosphate(2-) + ADP + H+ | cytoplasm | 2.7.1.15 | T1E_RS17470 | -
Sedoheptulose 1,7-bisphosphate D-glyceraldehyde-3-phosphate-lyase | Sedoheptulose 1,7-bisphosphate <-> Dihydroxyacetone phosphate + D-Erythrose 4-phosphate | cytoplasm | 4.1.2.13 | T1E_RS05920 | -
Transaldolase | Glyceraldehyde 3-phosphate + Sedoheptulose 7-phosphate <-> D-Erythrose 4-phosphate + D-Fructose 6-phosphate | cytoplasm | 2.2.1.2 | 1196325.3.1248_41.peg | -
Transketolase | D-Erythrose 4-phosphate + D-xylulose 5-phosphate(2-) <-> D-Fructose 6-phosphate + Glyceraldehyde 3-phosphate | cytoplasm | 2.2.1.1 | 1196325.3.1150_42.peg or 1196325.3.3903_43.peg | -
Transketolase | alpha-D-Ribose 5-phosphate + D-xylulose 5-phosphate(2-) <-> Glyceraldehyde 3-phosphate + Sedoheptulose 7-phosphate | cytoplasm | 2.2.1.1 | 1196325.3.1150_42.peg or 1196325.3.3903_43.peg | -
beta-D-Glucose-6-phosphateNADP+ 1-oxoreductase | beta-D-glucose 6-phosphate + NADP+ <-> 6-phospho-D-glucono-1,5-lactone + H+ + NADPH | cytoplasm | 1.1.1.49 | 1196325.3.1988_46.peg or 1196325.3.3267_46.peg or 1196325.3.3919_46.peg | -
Glucose 6-Phosphate Dehydrogenase | D-Glucose 6-phosphate + NADP+ <-> 6-phospho-D-glucono-1,5-lactone + H+ + NADPH | cytoplasm | 1.1.1.363, 1.1.1.49 | 1196325.3.1988_46.peg or 1196325.3.3267_46.peg or 1196325.3.3919_46.peg | -
6-Phosphogluconolactonase | 6-phospho-D-glucono-1,5-lactone + H2O -> 6-Phospho-D-gluconate + H+ | cytoplasm | 3.1.1.31 | 1196325.3.1989_31.peg | -
6-phosphogluconate dehydratase | 6-Phospho-D-gluconate -> 2-Dehydro-3-deoxy-D-gluconate 6-phosphate + H2O | cytoplasm | 4.2.1.12 | 1196325.3.1976_2.peg | -
2-dehydro-3-deoxy-phosphogluconate aldolase | 2-Dehydro-3-deoxy-D-gluconate 6-phosphate -> Glyceraldehyde 3-phosphate + Pyruvate | cytoplasm | 4.1.2.14 | - | -
Phosphogluconate Dehydrogenase | 6-Phospho-D-gluconate + NADP+ -> CO2 + NADPH + D-ribulose 5-phosphate(2-) | cytoplasm | 1.1.1.351, 1.1.1.44 | 1196325.3.3268_18.peg | -
Ribulose 5-Phosphate 3-Epimerase | D-ribulose 5-phosphate(2-) <-> D-xylulose 5-phosphate(2-) | cytoplasm | 5.1.3.1 | T1E_RS10955 | -
D-Xylulose 5-phosphate D-glyceraldehyde-3-phosphate-lyase | phosphate + D-xylulose 5-phosphate(2-) -> Acetyl phosphate + Glyceraldehyde 3-phosphate + H2O | cytoplasm | 4.1.2.22 | T1E_RS28480 | -
Glucose dehydrogenase (ubiquinone-8 as acceptor), periplasmatic | D-glucose [periplasm] + H2O [periplasm] + Ubiquinone-8 [cytoplasm] -> D-gluconate [periplasm] + H+ [periplasm] + Ubiquinol-8 [cytoplasm] | several | - | - | -
beta-D-Glucose:NAD+ 1-oxoreductase | beta D-glucose + NAD+ <-> Gluconolactone + H+ + NADH | cytoplasm | 1.1.1.47 | 1196325.3.1004_16.peg or 1196325.3.1731_16.peg | -
D-Glucono-1,5-lactone lactonohydrolase | Gluconolactone + H2O <-> D-gluconate + H+ | cytoplasm | 3.1.1.17 | T1E_RS10590 or T1E_RS15195 | -
gluconate 2-dehydrogenase (acceptor) | FAD + D-gluconate -> 2-Dehydro-D-gluconate + FADH2 | cytoplasm | 1.1.99.3 | T1E_RS26365 or T1E_RS26370 or T1E_RS26360 | -
gluconokinase | ATP + D-gluconate -> 6-Phospho-D-gluconate + ADP + H+ | cytoplasm | 2.7.1.12 | T1E_RS26635 | -
beta-D-Glucose:NADP+ 1-oxoreductase | beta D-glucose + NADP+ <-> Gluconolactone + H+ + NADPH | cytoplasm | 1.1.1.47 | 1196325.3.1004_16.peg or 1196325.3.1731_16.peg | -
beta-D-Glucose:quinone 1-oxoreductase (menaquinone), irreversible | beta D-glucose + Menaquinone 8 -> Gluconolactone + Menaquinol 8 | cytoplasm | - | 1196325.3.2811_17.peg | -
beta-D-Glucose:quinone 1-oxoreductase (ubiquinone), irreversible | beta D-glucose + Ubiquinone-8 -> Gluconolactone + Ubiquinol-8 | cytoplasm | - | 1196325.3.2811_17.peg | -
Ribokinase | ATP + D-ribose -> ADP + H+ + alpha-D-Ribose 5-phosphate | cytoplasm | 2.7.1.15 | T1E_RS17470 | -
Phosphoribosylpyrophosphate Synthetase | ATP + alpha-D-Ribose 5-phosphate <-> AMP + H+ + 5-Phospho-alpha-D-ribose 1-diphosphate | cytoplasm | 2.7.6.1 | T1E_RS29095 or T1E_RS13975 | -

Genes: T1E_RS26365, T1E_RS26370, T1E_RS26360, T1E_RS17470, 1196325.3.1976_2.peg, T1E_RS05920, T1E_RS10590, T1E_RS15195, 1196325.3.1988_46.peg, 1196325.3.3267_46.peg, 1196325.3.3919_46.peg, 1196325.3.3268_18.peg, T1E_RS26635, 1196325.3.1004_16.peg, 1196325.3.1731_16.peg, 1196325.3.2811_17.peg, 1196325.3.1989_31.peg, T1E_RS29095, T1E_RS13975, T1E_RS10955, 1196325.3.1248_41.peg, 1196325.3.1150_42.peg, 1196325.3.3903_43.peg, T1E_RS28480

Subsystem: Pentose phosphate pathway